Two-component system - Streptococcus suis 05ZYH33 (serotype 2)
KEGG pathway ssu02020
Organism: Streptococcus suis 05ZYH33 (serotype 2) (Prokaryotes > Bacteria > Bacilli > Streptococcus)
Projected from a reference pathway through KEGG orthologs, so not all of it need apply to this organism.
Class: Environmental Information Processing > Signal transduction

Two-component signal transduction systems enable bacteria to sense, respond, and adapt to changes in their environment or in their intracellular state. Each two-component system consists of a sensor protein-histidine kinase (HK) and a response regulator (RR). In the prototypical two-component pathway, the sensor HK phosphorylates its own conserved His residue in response to a signal(s) in the environment. Subsequently, the phosphoryl group of HK is transferred onto a specific Asp residue on the RR. The activated RR can then effect changes in cellular physiology, often by regulating gene expression. Two-component pathways thus often enable cells to sense and respond to stimuli by inducing changes in transcription.

## Interactions and regulation (reference wiring, genes placed by orthology)
- Key: -> activation, -| inhibition, => induced expression, =| repressed expression, --- binding, -+- dissociation, ..> indirect effect, -/- lost interaction, ... state change.
- Bacitracin/Ramoplanin A2/Vancomycin is linked to SSU05_0430 [liaS] (relation type not given)
- SSU05_0430 [liaS] -> SSU05_0432 [liaR] (phosphorylation)
- SSU05_0432 [liaR] => SSU05_0430 [liaS]; SSU05_0432 [liaR]
- SSU05_1686 [desK] -> SSU05_1685 [desR] (phosphorylation)
- SSU05_1358 [vicK] -> SSU05_1360 [vicR] (phosphorylation)
- SSU05_0944 [salK] -> SSU05_0943 [salR] (phosphorylation)
- Bacitracin is linked to the complex of SSU05_1593 [braE] + SSU05_1594 [braD]/SSU05_0891 [braD] (relation type not given)
- SSU05_1094 [ciaH] -| SSU05_1095 [ciaR]
- SSU05_1095 [ciaR] => SSU05_1095 [ciaR]; SSU05_1094 [ciaH]
- SSU05_1660 [ihk] -> SSU05_1661 [irr] (phosphorylation)
- SSU05_0906 [nisK] -> SSU05_0907 [nisR] (phosphorylation)
- SSU05_0907 [nisR] => SSU05_0906 [nisK]; SSU05_0907 [nisR]; SSU05_0895 [nisI]
- SSU05_1911 [yesM] -> SSU05_1910 [yesN] (phosphorylation)
- SSU05_1593 [braE] -> SSU05_0883 [braS]/SSU05_1595 [braS]
- SSU05_0883 [braS]/SSU05_1595 [braS] -> SSU05_1596 [braR]/SSU05_0884 [braR] (phosphorylation)
- SSU05_1596 [braR]/SSU05_0884 [braR] => SSU05_1594 [braD]/SSU05_0891 [braD]; SSU05_1593 [braE]

## Genes
- SSU05_1105: ABC-type phosphate transport system, periplasmic component [K02040]
- SSU05_2192: Trypsin-like serine protease, typically periplasmic, contain C-terminal PDZ domain [K04771; EC 3.4.21.107]
- SSU05_1358: Signal transduction histidine kinase [K07652; EC 2.7.13.3]
- SSU05_1360: Response regulator consisting of a CheY-like receiver domain and a winged-helix DNA-binding domain [K07668]
- SSU05_0001: ATPase involved in DNA replication initiation [K02313]
- SSU05_1593: ABC transporter membrane-spanning permease - unknown substrate [K19084]
- SSU05_1594: ABC-type antimicrobial peptide transport system, ATPase component [K19083]
- SSU05_0891: ABC-type antimicrobial peptide transport system, ATPase component [K19083]
- SSU05_0883: Signal transduction histidine kinase [K19081; EC 2.7.13.3]
- SSU05_1595: Signal transduction histidine kinase [K19081; EC 2.7.13.3]
- SSU05_1596: Response regulator consisting of a CheY-like receiver domain and a winged-helix DNA-binding domain [K19082]
- SSU05_0884: Response regulator consisting of a CheY-like receiver domain and a winged-helix DNA-binding domain [K19082]
- SSU05_0638: Non-ribosomal peptide synthetase modules and related proteins [K03367; EC 6.1.1.13]
- SSU05_0639: Predicted membrane protein involved in D-alanine export [K03739]
- SSU05_0640: Acyl carrier protein [K14188; EC 6.1.1.13]
- SSU05_0641: unknown protein [K03740]
- SSU05_1094: Signal transduction histidine kinase [K14982; EC 2.7.13.3]
- SSU05_1095: Response regulator consisting of a CheY-like receiver domain and a winged-helix DNA-binding domain [K14983]
- SSU05_0745: D-alanyl-D-alanine carboxypeptidase [K07260; EC 3.4.17.14]
- SSU05_1660: two-component sensor [K18986; EC 2.7.13.3]
- SSU05_1661: two-component regulator [K18987]
- SSU05_0906: NisK [K20487; EC 2.7.13.3]
- SSU05_0907: NisR [K20488]
- SSU05_0895: hypothetical protein [K20489]
- SSU05_0016: Signal transduction histidine kinase [K12296]
- SSU05_0012: Beta-lactamase class A [K01467; EC 3.5.2.6]
- SSU05_1686: putative sensor histidine kinase [K07778; EC 2.7.13.3]
- SSU05_1685: Response regulator [K07693]
- SSU05_0430: Signal transduction histidine kinase [K11617; EC 2.7.13.3]
- SSU05_0432: Response regulator containing a CheY-like receiver domain and an HTH DNA-binding domain [K11618]
- SSU05_0429: Predicted membrane protein [K11622]
- SSU05_0944: possible two-component sensor histidine kinase [K14988]
- SSU05_0943: DNA-binding response regulator, putative [K14989]
- SSU05_0160: Glutamine synthetase [K01915; EC 6.3.1.2]
- SSU05_1640: Acetyl-CoA acetyltransferase [K00626; EC 2.3.1.9]
- SSU05_0736: hypothetical protein [K10914]
- SSU05_1911: sensor histidine kinase, putative [K07718; EC 2.7.13.3]
- SSU05_1910: Response regulator [K07720]
- SSU05_1691: putative phosphotyrosine protein phosphatase [K25307; EC 3.1.3.48]
